A KEGG organism pathway
Organism: Agathobacter rectalis M104/1 (Prokaryotes > Bacteria > Clostridia > Agathobacter)
Projected from a reference pathway through KEGG orthologs, so not all of it need apply to this organism.

[Reaction sequence 1 (genes listed for only part of it)]
Step 1: Pyruvate => (R)-2-Methylmalate. Reaction R07399. No gene is listed for this step.
Step 2: (R)-2-Methylmalate <=> 2-Methylmaleate. (R)-2-Methylmalate <=> 2-Methylmaleate + H2O (R03896, EC 4.2.1.35). Catalysed by 3-isopropylmalate/(R)-2-methylmalate dehydratase large subunit: ERE_32050; 3-isopropylmalate/(R)-2-methylmalate dehydratase small subunit: ERE_32060.
Step 3: 2-Methylmaleate <=> D-erythro-3-Methylmalate. 2-Methylmaleate + H2O <=> D-erythro-3-Methylmalate (R03898, EC 4.2.1.35). Catalysed by 3-isopropylmalate/(R)-2-methylmalate dehydratase large subunit: ERE_32050; 3-isopropylmalate/(R)-2-methylmalate dehydratase small subunit: ERE_32060.
Step 4: D-erythro-3-Methylmalate <=> 2-Oxobutanoate. 2-Oxobutanoate + CO2 + NADH + H+ <=> D-erythro-3-Methylmalate + NAD+ (R00994, EC 1.1.1.85). Catalysed by 3-isopropylmalate dehydrogenase: ERE_28900.

[Further reactions]
  Pyruvate => (S)-2-Acetolactate. (S)-2-Acetolactate + CO2 <=> 2 Pyruvate (R00226, EC 2.2.1.6). Catalysed by acetolactate synthase I/II/III large subunit: ERE_18510, ERE_28880, ERE_05910; acetolactate synthase I/III small subunit: ERE_18500, ERE_32000.

This pathway is C5-Branched dibasic acid metabolism - Agathobacter rectalis M104/1.
KEGG pathway era00660
Class: Metabolism > Carbohydrate metabolism
